Citrate cycle (TCA cycle) in Lactococcus lactis subsp. lactis (strain KF147)
Subsystem of Path2Models BMID000000141662, a genome-scale metabolic model of Lactococcus lactis subsp. lactis (strain KF147). It holds 18 reactions and 14 genes.
The model assigns no subsystems; reactions are grouped by the KEGG pathway of their KEGG reaction, so a group may be only a fragment of its pathway. Arrows are two-way because the pipeline did not curate directions.

1. oxalosuccinate carboxy-lyase (2-oxoglutarate-forming) (MNXR5404_i), EC 1.1.1.41, 1.1.1.42, 4.1.1.-
   H(+) + oxalatosuccinate(3-) ⇌ CO(2) + 2-oxoglutarate  (intracellular)
   Genes: LLKF_0648

2. Isocitrate:NAD+ oxidoreductase (decarboxylating) (MNXR31728_i), EC 1.1.1.286, 1.1.1.41
   NAD(+) + isocitrate(3-) ⇌ NADH(2-) + CO(2) + 2-oxoglutarate  (intracellular)
   Genes: LLKF_0648

3. 2-oxoglutarate:ferredoxin oxidoreductase (decarboxylating) (MNXR3972_i), EC 1.2.7.3
   2 H(+) + CO(2) + 2 reduced ferredoxin + succinyl-CoA(5-) ⇌ CoA + 2 oxidized ferredoxin + 2-oxoglutarate  (intracellular)
   Genes: LLKF_0035

4. R00621 (MNXR59171_i), EC 1.2.4.2
   2 H(+) + 2-oxoglutarate + Thiamine diphosphate ⇌ CO(2) + 3-Carboxy-1-hydroxypropyl-ThPP  (intracellular)
   Genes: LLKF_0035

5. R03316 (MNXR59473_i), EC 1.2.4.2
   [Dihydrolipoyllysine-residue succinyltransferase] S-succinyldihydrolipoyllysine + Thiamine diphosphate ⇌ 3-Carboxy-1-hydroxypropyl-ThPP + Enzyme N6-(lipoyl)lysine  (intracellular)
   Genes: LLKF_0035

6. R03270 (MNXR59470_i), EC 1.2.4.1
   H(+) + [Dihydrolipoyllysine-residue acetyltransferase] S-acetyldihydrolipoyllysine + Thiamine diphosphate ⇌ 2-Hydroxyethyl-ThPP + Enzyme N6-(lipoyl)lysine  (intracellular)
   Genes: LLKF_0037 or LLKF_0038 or LLKF_0035 or LLKF_0036

7. pyruvate:thiamin diphosphate acetaldehydetransferase (decarboxylating) (MNXR59103_i), EC 1.2.4.1, 2.2.1.6, 4.1.1.1
   H(+) + H(+) + pyruvate + Thiamine diphosphate ⇌ CO(2) + 2-Hydroxyethyl-ThPP  (intracellular)
   Genes: LLKF_0037 or LLKF_0038 or LLKF_1208 or LLKF_1267 or LLKF_1268 or LLKF_0035 or LLKF_0036

8. pyruvate:ferredoxin 2-oxidoreductase (CoA-acetylating) (MNXR56605_i), EC 1.2.7.-, 1.2.7.1
   H(+) + CO(2) + reduced ferredoxin + acetyl-CoA(4-) ⇌ CoA + oxidized ferredoxin + pyruvate  (intracellular)
   Genes: LLKF_0035 or LLKF_0036 or LLKF_0037 or LLKF_0038 or LLKF_0640 or LLKF_0474

9. Pyruvate:carbon-dioxide ligase (ADP-forming) (MNXR4112_i), EC 6.4.1.1
   pyruvate + ATP + bicarbonate ⇌ H(+) + oxaloacetate + ADP + phosphate  (intracellular)
   Genes: LLKF_0645

10. acetyl-CoA:oxaloacetate C-acetyltransferase (thioester-hydrolysing) (MNXR1298_i), EC 2.3.3.1, 2.3.3.3, 4.1.3.7
   H2O + acetyl-CoA(4-) + oxaloacetate ⇌ H(+) + CoA + citrate  (intracellular)
   Genes: LLKF_0646

11. citrate hydro-lyase (cis-aconitate-forming) (MNXR443_i), EC 4.2.1.3, 4.2.1.4
   H2O + cis-aconitate(3-) ⇌ citrate  (intracellular)
   Genes: LLKF_0647

12. acetyl-CoA:oxaloacetate C-acetyltransferase [(pro-S)-carboxymethyl-forming, ADP-phosphorylating] (MNXR389_i), EC 2.3.3.8, 4.1.3.6
   CoA + citrate + ATP ⇌ acetyl-CoA(4-) + oxaloacetate + ADP + phosphate  (intracellular)
   Genes: LLKF_0646

13. acetyl-CoA:enzyme N6-(dihydrolipoyl)lysine S-acetyltransferase (MNXR15075_i), EC 2.3.1.12
   dihydrolipoylprotein + acetyl-CoA(4-) ⇌ CoA + [Dihydrolipoyllysine-residue acetyltransferase] S-acetyldihydrolipoyllysine  (intracellular)
   Genes: LLKF_0036 or LLKF_0035 or LLKF_0037 or LLKF_0038

14. enzyme N6-(dihydrolipoyl)lysine:NAD+ oxidoreductase (MNXR60456_i), EC 1.8.1.4
   H(+) + NADH(2-) + Enzyme N6-(lipoyl)lysine ⇌ dihydrolipoylprotein + NAD(+)  (intracellular)
   Genes: LLKF_0035 or LLKF_0036 or LLKF_0037 or LLKF_0038

15. succinyl-CoA:enzyme N6-(dihydrolipoyl)lysine S-succinyltransferase (MNXR15076_i), EC 2.3.1.61
   dihydrolipoylprotein + succinyl-CoA(5-) ⇌ CoA + [Dihydrolipoyllysine-residue succinyltransferase] S-succinyldihydrolipoyllysine  (intracellular)
   Genes: LLKF_0035

16. Isocitrate:NADP+ oxidoreductase (MNXR35657_i), EC 1.1.1.42
   H(+) + oxalatosuccinate(3-) + NADPH ⇌ NADP(+) + isocitrate(3-)  (intracellular)
   Genes: LLKF_0648

17. isocitrate hydro-lyase (cis-aconitate-forming) (MNXR30609_i), EC 4.2.1.3
   H2O + cis-aconitate(3-) ⇌ isocitrate(3-)  (intracellular)
   Genes: LLKF_0647

18. Succinate:ubiquinone oxidoreductase (MNXR35686_i), EC 1.3.5.1
   succinate(2-) + Ubiquinone ⇌ Ubiquinol + fumarate(2-)  (intracellular)
   Genes: LLKF_1150

Genes: LLKF_0037, LLKF_0038, LLKF_1208, LLKF_1267, LLKF_1268, LLKF_0035, LLKF_0036, LLKF_0648, LLKF_0647, LLKF_0646, LLKF_0645, LLKF_0640, LLKF_0474, LLKF_1150